# Carbon metabolism - Brettanomyces bruxellensis
KEGG pathway bbrx01200
Organism: Brettanomyces bruxellensis (Eukaryotes > Fungi > Ascomycetes > Pichiomycetes)
The steps and any description are KEGG's general ones. This genome's genes are matched to them by orthology.
Class: Pathway map

Carbon metabolism is the most basic aspect of life. This map presents an overall view of central carbon metabolism, where the number of carbons is shown for each compound denoted by a circle, excluding a cofactor (CoA, CoM, THF, or THMPT) that is replaced by an asterisk. The map contains carbon utilization pathways of glycolysis (map00010), pentose phosphate pathway (map00030), and citrate cycle (map00020), and six known carbon fixation pathways (map00710 and map00720) as well as some pathways of methane metabolism (map00680). The six carbon fixation pathways are: (1) reductive pentose phosphate cycle (Calvin cycle) in plants and cyanobacteria that perform oxygenic photosynthesis, (2) reductive citrate cycle in photosynthetic green sulfur bacteria and some chemolithoautotrophs, (3) 3-hydroxypropionate bi-cycle in photosynthetic green nonsulfur bacteria, two variants of 4-hydroxybutyrate pathways in Crenarchaeota called (4) hydroxypropionate-hydroxybutyrate cycle and (5) dicarboxylate-hydroxybutyrate cycle, and (6) reductive acetyl-CoA pathway in methanogenic bacteria.

Pentose phosphate pathway (Pentose phosphate cycle) (module M00004, complete in this genome):
1. beta-D-Glucose 6-phosphate => D-Glucono-1,5-lactone 6-phosphate. beta-D-Glucose 6-phosphate + NADP+ <=> D-Glucono-1,5-lactone 6-phosphate + NADPH + H+ (R02736, EC 1.1.1.363, 1.1.1.49). Catalysed by glucose-6-phosphate 1-dehydrogenase: BRETT_004405. Alternatively: beta-D-Glucose 6-phosphate + NAD+ <=> D-Glucono-1,5-lactone 6-phosphate + NADH + H+ (R10907, EC 1.1.1.363). Catalysed by glucose-6-phosphate 1-dehydrogenase: BRETT_004405.
2. D-Glucono-1,5-lactone 6-phosphate => 6-Phospho-D-gluconate. D-Glucono-1,5-lactone 6-phosphate + H2O <=> 6-Phospho-D-gluconate (R02035, EC 3.1.1.31). Catalysed by 6-phosphogluconolactonase: BRETT_001813, BRETT_002357.
3. 6-Phospho-D-gluconate => D-Ribulose 5-phosphate. 6-Phospho-D-gluconate + NADP+ <=> D-Ribulose 5-phosphate + CO2 + NADPH + H+ (R01528, EC 1.1.1.44). Catalysed by 6-phosphogluconate dehydrogenase: GND1 (BRETT_000438). Alternatively: 6-Phospho-D-gluconate + NAD+ <=> D-Ribulose 5-phosphate + CO2 + NADH + H+ (R10221, EC 1.1.1.343). Catalysed by 6-phosphogluconate dehydrogenase: GND1.
4. D-Ribulose 5-phosphate <=> D-Xylulose 5-phosphate (R01529, EC 5.1.3.1). Catalysed by ribulose-phosphate 3-epimerase: RPE1 (BRETT_002036).
5. From the product of step 3: D-Ribulose 5-phosphate <=> D-Ribose 5-phosphate. D-Ribose 5-phosphate <=> D-Ribulose 5-phosphate (R01056, EC 5.3.1.6). Catalysed by ribose 5-phosphate isomerase A: BRETT_003740.
6. D-Ribose 5-phosphate + D-Xylulose 5-phosphate <=> Sedoheptulose 7-phosphate + D-Glyceraldehyde 3-phosphate. Sedoheptulose 7-phosphate + D-Glyceraldehyde 3-phosphate <=> D-Ribose 5-phosphate + D-Xylulose 5-phosphate (R01641, EC 2.2.1.1). Catalysed by transketolase: TKL1 (BRETT_001308).
7. Sedoheptulose 7-phosphate + D-Glyceraldehyde 3-phosphate <=> D-Erythrose 4-phosphate + D-Fructose 6-phosphate (R08575, EC 2.2.1.2). Catalysed by transaldolase: TAL1 (BRETT_003353).
8. D-Erythrose 4-phosphate + D-Xylulose 5-phosphate <=> D-Fructose 6-phosphate + D-Glyceraldehyde 3-phosphate. D-Fructose 6-phosphate + D-Glyceraldehyde 3-phosphate <=> D-Erythrose 4-phosphate + D-Xylulose 5-phosphate (R01067, EC 2.2.1.1). Catalysed by transketolase: TKL1.
9. D-Fructose 6-phosphate <=> alpha-D-Glucose 6-phosphate. alpha-D-Glucose 6-phosphate <=> D-Fructose 6-phosphate (R13199, EC 5.3.1.9). Catalysed by glucose-6-phosphate isomerase: PGI1 (BRETT_000367).
10. alpha-D-Glucose 6-phosphate <=> beta-D-Glucose 6-phosphate (R02739, EC 5.3.1.9). Catalysed by glucose-6-phosphate isomerase: PGI1.

Glycolysis (Embden-Meyerhof pathway), glucose => pyruvate (module M00001, complete in this genome):
1. alpha-D-Glucose => alpha-D-Glucose 6-phosphate. ATP + alpha-D-Glucose <=> ADP + alpha-D-Glucose 6-phosphate (R01786, EC 2.7.1.1). Catalysed by hexokinase: BRETT_003426, BRETT_003449, BRETT_004361, BRETT_004457.
2. alpha-D-Glucose 6-phosphate <=> D-Fructose 6-phosphate. Reaction R13199 (PGI1), as in step 9 of module M00004.
3. D-Fructose 6-phosphate => D-Fructose 1,6-bisphosphate. ATP + D-Fructose 6-phosphate <=> ADP + D-Fructose 1,6-bisphosphate (R00756, EC 2.7.1.11). Catalysed by 6-phosphofructokinase 1: BRETT_002021, PFK2 (BRETT_003956).
4. D-Fructose 1,6-bisphosphate <=> Glycerone phosphate + D-Glyceraldehyde 3-phosphate (R01068, EC 4.1.2.13). Catalysed by fructose-bisphosphate aldolase, class II: FBA1 (BRETT_005135).
5. Glycerone phosphate <=> D-Glyceraldehyde 3-phosphate. D-Glyceraldehyde 3-phosphate <=> Glycerone phosphate (R01015, EC 5.3.1.1). Catalysed by triosephosphate isomerase (TIM): TPI1 (BRETT_001146).
6. D-Glyceraldehyde 3-phosphate <=> 3-Phospho-D-glyceroyl phosphate. D-Glyceraldehyde 3-phosphate + Orthophosphate + NAD+ <=> 3-Phospho-D-glyceroyl phosphate + NADH + H+ (R01061, EC 1.2.1.12). Catalysed by glyceraldehyde 3-phosphate dehydrogenase (phosphorylating): BRETT_000994, BRETT_005094.
7. 3-Phospho-D-glyceroyl phosphate <=> 3-Phospho-D-glycerate. ATP + 3-Phospho-D-glycerate <=> ADP + 3-Phospho-D-glyceroyl phosphate (R01512, EC 2.7.2.3). Catalysed by phosphoglycerate kinase: PGK1 (BRETT_000961).
8. 3-Phospho-D-glycerate <=> 2-Phospho-D-glycerate. 2-Phospho-D-glycerate <=> 3-Phospho-D-glycerate (R01518, EC 5.4.2.11). Catalysed by 2,3-bisphosphoglycerate-dependent phosphoglycerate mutase: GPM1 (BRETT_001640), BRETT_002391; 2,3-bisphosphoglycerate-dependent phosphoglycerate mutase: BRETT_004269.
9. 2-Phospho-D-glycerate <=> Phosphoenolpyruvate. 2-Phospho-D-glycerate <=> Phosphoenolpyruvate + H2O (R00658, EC 4.2.1.11). Catalysed by enolase 1/2/3: ENO1 (BRETT_002203).
10. Phosphoenolpyruvate => Pyruvate. ATP + Pyruvate <=> ADP + Phosphoenolpyruvate (R00200, EC 2.7.1.40). Catalysed by pyruvate kinase: PYK1 (BRETT_003916).

Citrate cycle (TCA cycle, Krebs cycle) (module M00009, complete in this genome):
1. Acetyl-CoA + Oxaloacetate <=> Citrate. Citrate + CoA <=> Acetyl-CoA + H2O + Oxaloacetate (R00351, EC 2.3.3.1). Catalysed by citrate synthase: BRETT_005274.
2. Citrate => Isocitrate. Citrate <=> cis-Aconitate + H2O (R01325, EC 4.2.1.3). Catalysed by aconitate hydratase: ACO1 (BRETT_002936). Then: Isocitrate <=> cis-Aconitate + H2O (R01900, EC 4.2.1.3). Catalysed by aconitate hydratase: ACO1. Alternatively: Citrate <=> Isocitrate (R01324, EC 4.2.1.3). Catalysed by aconitate hydratase: ACO1.
3. Isocitrate => 2-Oxoglutarate. Isocitrate + NADP+ <=> Oxalosuccinate + NADPH + H+ (R01899, EC 1.1.1.42). Catalysed by isocitrate dehydrogenase: IDP1_1 (BRETT_002318), IDP1_2 (BRETT_002661), IDP2 (BRETT_002662). Then: Oxalosuccinate <=> 2-Oxoglutarate + CO2 (R00268, EC 1.1.1.42). Catalysed by isocitrate dehydrogenase: IDP1_1, IDP1_2, IDP2. Alternatively: Isocitrate + NADP+ <=> 2-Oxoglutarate + CO2 + NADPH + H+ (R00267, EC 1.1.1.42). Catalysed by isocitrate dehydrogenase: IDP1_1, IDP1_2, IDP2. Alternatively: Isocitrate + NAD+ <=> 2-Oxoglutarate + CO2 + NADH + H+ (R00709, EC 1.1.1.41). Catalysed by isocitrate dehydrogenase (NAD+): IDH1 (BRETT_000860), IDH2 (BRETT_005073).
4. 2-Oxoglutarate + Enzyme N6-(lipoyl)lysine => [Dihydrolipoyllysine-residue succinyltransferase] S-succinyldihydrolipoyllysine. 2-Oxoglutarate + Thiamin diphosphate <=> 3-Carboxy-1-hydroxypropyl-ThPP + CO2 (R00621, EC 1.2.4.2). Catalysed by 2-oxoglutarate dehydrogenase E1 component: KGD1 (BRETT_000526). Then: 3-Carboxy-1-hydroxypropyl-ThPP + Enzyme N6-(lipoyl)lysine <=> [Dihydrolipoyllysine-residue succinyltransferase] S-succinyldihydrolipoyllysine + Thiamin diphosphate (R03316, EC 1.2.4.2). Catalysed by 2-oxoglutarate dehydrogenase E1 component: KGD1. Alternatively: 2-Oxoglutarate + Enzyme N6-(lipoyl)lysine <=> [Dihydrolipoyllysine-residue succinyltransferase] S-succinyldihydrolipoyllysine + CO2 (R01700, EC 1.2.4.2). Catalysed by 2-oxoglutarate dehydrogenase E1 component: KGD1.
5. [Dihydrolipoyllysine-residue succinyltransferase] S-succinyldihydrolipoyllysine => Succinyl-CoA + Enzyme N6-(dihydrolipoyl)lysine. Succinyl-CoA + Enzyme N6-(dihydrolipoyl)lysine <=> CoA + [Dihydrolipoyllysine-residue succinyltransferase] S-succinyldihydrolipoyllysine (R02570, EC 2.3.1.61). Catalysed by 2-oxoglutarate dehydrogenase E2 component (dihydrolipoamide succinyltransferase): KGD2 (BRETT_002930).
6. Enzyme N6-(dihydrolipoyl)lysine => Enzyme N6-(lipoyl)lysine. Enzyme N6-(dihydrolipoyl)lysine + NAD+ <=> Enzyme N6-(lipoyl)lysine + NADH + H+ (R07618, EC 1.8.1.4). Catalysed by dihydrolipoyl dehydrogenase: LPD1 (BRETT_004930).
7. Succinyl-CoA <=> Succinate. GTP + Succinate + CoA <=> GDP + Orthophosphate + Succinyl-CoA (R00432, EC 6.2.1.4). Catalysed by succinyl-CoA synthetase alpha subunit: TCA8 (BRETT_000502); succinyl-CoA synthetase beta subunit: LSC2 (BRETT_005116). Alternatively: ITP + Succinate + CoA <=> IDP + Orthophosphate + Succinyl-CoA (R00727, EC 6.2.1.4). Catalysed by succinyl-CoA synthetase alpha subunit: TCA8; succinyl-CoA synthetase beta subunit: LSC2.
8. Succinate <=> Fumarate. Quinone + Succinate <=> Hydroquinone + Fumarate (R02164, EC 1.3.5.1). Catalysed by succinate dehydrogenase (ubiquinone) flavoprotein subunit: SDH1 (BRETT_002212); succinate dehydrogenase (ubiquinone) iron-sulfur subunit: SDH2 (BRETT_002718); succinate dehydrogenase (ubiquinone) cytochrome b560 subunit: BRETT_005204; succinate dehydrogenase (ubiquinone) membrane anchor subunit: BRETT_005020.
9. Fumarate <=> (S)-Malate. (S)-Malate <=> Fumarate + H2O (R01082, EC 4.2.1.2). Catalysed by fumarate hydratase, class II: FUM1 (BRETT_003370).
10. (S)-Malate <=> Oxaloacetate. (S)-Malate + NAD+ <=> Oxaloacetate + NADH + H+ (R00342, EC 1.1.1.37). Catalysed by malate dehydrogenase: BRETT_000987, BRETT_003953, MDH1 (BRETT_005005).

Glyoxylate cycle (module M00012, complete in this genome):
1. Acetyl-CoA + Oxaloacetate <=> Citrate. Reaction R00351 (BRETT_005274), as in step 1 of module M00009.
2. Citrate => cis-Aconitate. Reaction R01325 (ACO1), as in step 2 of module M00009.
3. cis-Aconitate => Isocitrate. Reaction R01900 (ACO1), as in step 2 of module M00009.
4. Isocitrate => Glyoxylate. Isocitrate <=> Succinate + Glyoxylate (R00479, EC 4.1.3.1). Catalysed by isocitrate/methylisocitrate lyase: ICL1 (BRETT_000027).
5. Acetyl-CoA + Glyoxylate <=> (S)-Malate. (S)-Malate + CoA <=> Acetyl-CoA + H2O + Glyoxylate (R00472, EC 2.3.3.9). Catalysed by malate synthase: BRETT_003825.
6. (S)-Malate <=> Oxaloacetate. Reaction R00342 (BRETT_000987, BRETT_003953, MDH1), as in step 10 of module M00009.

Glycine cleavage system (module M00621, complete in this genome):
1. Glycine + Lipoylprotein <=> [Protein]-S8-aminomethyldihydrolipoyllysine + CO2 (R03425, EC 1.4.4.2). Catalysed by glycine cleavage system P protein (glycine dehydrogenase): BRETT_002377.
2. [Protein]-S8-aminomethyldihydrolipoyllysine + Tetrahydrofolate <=> Dihydrolipoylprotein + 5,10-Methylenetetrahydrofolate + Ammonia (R04125, EC 2.1.2.10). Catalysed by glycine cleavage system T protein (aminomethyltransferase): BRETT_000566.
3. Dihydrolipoylprotein => Lipoylprotein. Dihydrolipoylprotein + NAD+ <=> Lipoylprotein + NADH + H+ (R03815, EC 1.8.1.4). Catalysed by dihydrolipoyl dehydrogenase: LPD1.
4. From the substrate of step 2: Glycine + Tetrahydrofolate => Ammonia + 5,10-Methylenetetrahydrofolate. Glycine + Tetrahydrofolate + NAD+ <=> 5,10-Methylenetetrahydrofolate + Ammonia + CO2 + NADH + H+ (R01221, EC 1.4.1.27). Catalysed by glycine cleavage system P protein (glycine dehydrogenase): BRETT_002377; dihydrolipoyl dehydrogenase: LPD1; glycine cleavage system T protein (aminomethyltransferase): BRETT_000566; glycine cleavage system H protein: BRETT_003902.

Serine biosynthesis, glycerate-3P => serine (module M00020, complete in this genome):
1. 3-Phospho-D-glycerate => 3-Phosphonooxypyruvate. 3-Phospho-D-glycerate + NAD+ <=> 3-Phosphonooxypyruvate + NADH + H+ (R01513, EC 1.1.1.95). Catalysed by D-3-phosphoglycerate dehydrogenase / 2-oxoglutarate reductase: SER33 (BRETT_003192).
2. 3-Phosphonooxypyruvate => O-Phospho-L-serine. O-Phospho-L-serine + 2-Oxoglutarate <=> 3-Phosphonooxypyruvate + L-Glutamate (R04173, EC 2.6.1.52). Catalysed by phosphoserine aminotransferase: BRETT_002496.
3. O-Phospho-L-serine => L-Serine. O-Phospho-L-serine + H2O <=> L-Serine + Orthophosphate (R00582, EC 3.1.3.3). Catalysed by phosphoserine phosphatase: BRETT_004179.

Reductive pentose phosphate cycle (Calvin cycle) (module M00165, partly present):
1. CO2 + D-Ribulose 1,5-bisphosphate => 3-Phospho-D-glycerate. Reaction R00024. No gene is listed for this step.
2. 3-Phospho-D-glycerate <=> 3-Phospho-D-glyceroyl phosphate. Reaction R01512 (PGK1), as in step 7 of module M00001.
3. 3-Phospho-D-glyceroyl phosphate <=> D-Glyceraldehyde 3-phosphate. Reaction R01061 (BRETT_000994, BRETT_005094), as in step 6 of module M00001.
4. D-Glyceraldehyde 3-phosphate <=> Glycerone phosphate. Reaction R01015 (TPI1), as in step 5 of module M00001.
5. D-Glyceraldehyde 3-phosphate + Glycerone phosphate <=> D-Fructose 1,6-bisphosphate. Reaction R01068 (FBA1), as in step 4 of module M00001.
6. D-Fructose 1,6-bisphosphate => D-Fructose 6-phosphate. D-Fructose 1,6-bisphosphate + H2O <=> D-Fructose 6-phosphate + Orthophosphate (R00762, EC 3.1.3.11). Catalysed by fructose-1,6-bisphosphatase I: FBP1 (BRETT_003590).
7. D-Fructose 6-phosphate + D-Glyceraldehyde 3-phosphate <=> D-Erythrose 4-phosphate + D-Xylulose 5-phosphate. Reaction R01067 (TKL1), as in step 8 of module M00004.
8. D-Erythrose 4-phosphate + Glycerone phosphate => Sedoheptulose 1,7-bisphosphate. Sedoheptulose 1,7-bisphosphate <=> Glycerone phosphate + D-Erythrose 4-phosphate (R01829, EC 4.1.2.13). Catalysed by fructose-bisphosphate aldolase, class II: FBA1.
9. From the product of step 7: D-Erythrose 4-phosphate + D-Fructose 6-phosphate <=> Sedoheptulose 7-phosphate + D-Glyceraldehyde 3-phosphate. Reaction R08575 (TAL1), as in step 7 of module M00004.
10. From the product of step 8: Sedoheptulose 1,7-bisphosphate => Sedoheptulose 7-phosphate. Reaction R01845. No gene is listed for this step.
11. Sedoheptulose 7-phosphate + D-Glyceraldehyde 3-phosphate <=> D-Ribose 5-phosphate + D-Xylulose 5-phosphate. Reaction R01641 (TKL1), as in step 6 of module M00004.
12. D-Ribose 5-phosphate <=> D-Ribulose 5-phosphate. Reaction R01056 (BRETT_003740), as in step 5 of module M00004.
13. From the product of step 11: D-Xylulose 5-phosphate <=> D-Ribulose 5-phosphate. Reaction R01529 (RPE1), as in step 4 of module M00004.
14. D-Ribulose 5-phosphate => D-Ribulose 1,5-bisphosphate. Reaction R01523. No gene is listed for this step.

Photorespiration (module M00532, partly present):
1. D-Ribulose 1,5-bisphosphate => 2-Phosphoglycolate + 3-Phospho-D-glycerate. Reaction R03140. No gene is listed for this step.
2. 2-Phosphoglycolate => Glycolate. Reaction R01334. No gene is listed for this step.
3. Glycolate + Oxygen => Glyoxylate + Hydrogen peroxide. Reaction R00475. No gene is listed for this step.
4. Hydrogen peroxide => Oxygen. 2 Hydrogen peroxide <=> Oxygen + 2 H2O (R00009, EC 1.11.1.6). Catalysed by catalase: PXP9 (BRETT_003677).
5. From the product of step 3: Glyoxylate + L-Glutamate => 2-Oxoglutarate + Glycine. Glycine + 2-Oxoglutarate <=> Glyoxylate + L-Glutamate (R00372, EC 2.6.1.44). Catalysed by alanine-glyoxylate transaminase / serine-glyoxylate transaminase / serine-pyruvate transaminase: BRETT_003209.
Alternative to step 5: Glyoxylate => Glycine. L-Alanine + Glyoxylate <=> Pyruvate + Glycine (R00369, EC 2.6.1.44). Catalysed by alanine-glyoxylate transaminase / serine-glyoxylate transaminase / serine-pyruvate transaminase: BRETT_003209.
6. Glycine => L-Serine. 5,10-Methylenetetrahydrofolate + Glycine + H2O <=> Tetrahydrofolate + L-Serine (R00945, EC 2.1.2.1). Catalysed by glycine hydroxymethyltransferase: SHM2 (BRETT_003208), SHM1 (BRETT_004143).
7. L-Serine + Glyoxylate <=> Hydroxypyruvate + Glycine (R00588, EC 2.6.1.45). Catalysed by alanine-glyoxylate transaminase / serine-glyoxylate transaminase / serine-pyruvate transaminase: BRETT_003209.
8. Hydroxypyruvate => D-Glycerate. Reaction R01388 or R01392. No gene is listed for this step.
9. D-Glycerate => 3-Phospho-D-glycerate. ATP + D-Glycerate <=> ADP + 3-Phospho-D-glycerate (R01514, EC 2.7.1.31). Catalysed by D-glycerate 3-kinase: BRETT_004985.
10. From the product of step 7: Glycine => Ammonia. Reaction R01221 (BRETT_002377, LPD1, BRETT_000566, BRETT_003902), as in step 4 of module M00621.

C4-dicarboxylic acid cycle, NAD - malic enzyme type (module M00171, partly present):
1. Phosphoenolpyruvate => Oxaloacetate. Reaction R00345. No gene is listed for this step.
2. Oxaloacetate <=> L-Aspartate. L-Aspartate + 2-Oxoglutarate <=> Oxaloacetate + L-Glutamate (R00355, EC 2.6.1.1). Catalysed by aspartate aminotransferase, cytoplasmic: BRETT_001787; aspartate aminotransferase, mitochondrial: BRETT_003118.
3. L-Aspartate <=> Oxaloacetate. Reaction R00355 (BRETT_001787, BRETT_003118), as in step 2 of module M00171.
4. Oxaloacetate <=> (S)-Malate. Reaction R00342 (BRETT_000987, BRETT_003953, MDH1), as in step 10 of module M00009.
5. (S)-Malate <=> Pyruvate. (S)-Malate + NAD+ <=> Pyruvate + CO2 + NADH + H+ (R00214, EC 1.1.1.38). Catalysed by malate dehydrogenase (oxaloacetate-decarboxylating): MAE1 (BRETT_000591).
6. Pyruvate <=> L-Alanine. L-Alanine + 2-Oxoglutarate <=> Pyruvate + L-Glutamate (R00258, EC 2.6.1.2). Catalysed by alanine transaminase: BRETT_000330.
7. L-Alanine <=> Pyruvate. Reaction R00258 (BRETT_000330), as in step 6 of module M00171.
8. Pyruvate => Phosphoenolpyruvate. Reaction R00206. No gene is listed for this step.

Malonate semialdehyde pathway, propanoyl-CoA => acetyl-CoA (module M00013, partly present):
1. Propanoyl-CoA => Propenoyl-CoA. Propanoyl-CoA + Oxygen <=> Propenoyl-CoA + Hydrogen peroxide (R12356, EC 1.3.3.6). Catalysed by acyl-CoA oxidase: BRETT_002165.
2. Propenoyl-CoA => 3-Hydroxypropionyl-CoA. 3-Hydroxypropionyl-CoA <=> Propenoyl-CoA + H2O (R03045, EC 4.2.1.-). Catalysed by multifunctional beta-oxidation protein: BRETT_001170.
3. 3-Hydroxypropionyl-CoA => 3-Hydroxypropanoate. 3-Hydroxypropanoate + CoA <=> 3-Hydroxypropionyl-CoA + H2O (R03158, EC 3.1.2.4). Catalysed by 3-hydroxyisobutyryl-CoA hydrolase: BRETT_004757.
4. 3-Hydroxypropanoate => 3-Oxopropanoate. Reaction R01608. No gene is listed for this step.
5. 3-Oxopropanoate => Acetyl-CoA. Reaction R00705 or R00706. No gene is listed for this step.

Further reactions:
Acetoacetyl-CoA <=> Acetyl-CoA. 2 Acetyl-CoA <=> CoA + Acetoacetyl-CoA (R00238, EC 2.3.1.9). Catalysed by acetyl-CoA C-acetyltransferase: BRETT_004651.
Pyruvate => Oxaloacetate. ATP + Pyruvate + HCO3- <=> ADP + Orthophosphate + Oxaloacetate (R00344, EC 6.4.1.1). Catalysed by pyruvate carboxylase: BRETT_001524.
Acetate => Acetyl-CoA. ATP + Acetate + CoA <=> AMP + Diphosphate + Acetyl-CoA (R00235, EC 6.2.1.1). Catalysed by acetyl-CoA synthetase: ACS1 (BRETT_002576), ACS2 (BRETT_003750).
Glycerone => Glycerone phosphate. ATP + Glycerone <=> ADP + Glycerone phosphate (R01011, EC 2.7.1.29). Catalysed by triose/dihydroxyacetone kinase / FAD-AMP lyase (cyclizing): BRETT_004745.
Oxaloacetate => Phosphoenolpyruvate. ATP + Oxaloacetate <=> ADP + Phosphoenolpyruvate + CO2 (R00341, EC 4.1.1.49). Catalysed by phosphoenolpyruvate carboxykinase (ATP): PCK1 (BRETT_004723).
O-Acetyl-L-serine + Hydrogen sulfide => L-Cysteine. O-Acetyl-L-serine + Hydrogen sulfide <=> L-Cysteine + Acetate (R00897, EC 2.5.1.47). Catalysed by cysteine synthase: BRETT_003357, BRETT_004777; O-acetylhomoserine/O-acetylserine sulfhydrylase: MET17 (BRETT_004417).
D-Ribose 5-phosphate <=> 5-Phospho-alpha-D-ribose 1-diphosphate. ATP + D-Ribose 5-phosphate <=> AMP + 5-Phospho-alpha-D-ribose 1-diphosphate (R01049, EC 2.7.6.1). Catalysed by ribose-phosphate pyrophosphokinase: PRS1_1 (BRETT_002410), PRS1_2 (BRETT_004351), PRS2 (BRETT_004399), BRETT_004882.
Pyruvate => Acetyl-CoA. Pyruvate + CoA + NAD+ <=> Acetyl-CoA + CO2 + NADH + H+ (R00209, EC 1.2.1.104). Catalysed by pyruvate dehydrogenase E1 component subunit alpha: PDA1 (BRETT_004654); pyruvate dehydrogenase E1 component subunit beta: PDB1 (BRETT_000926); dihydrolipoyl dehydrogenase: LPD1; pyruvate dehydrogenase E2 component (dihydrolipoyllysine-residue acetyltransferase): BRETT_002782.
Butanoyl-CoA => Crotonoyl-CoA. Butanoyl-CoA + FAD <=> FADH2 + Crotonoyl-CoA (R01175, EC 1.3.3.6). Catalysed by acyl-CoA oxidase: BRETT_002165.
2-Oxoglutarate => Succinyl-CoA. 2-Oxoglutarate + CoA + NAD+ <=> Succinyl-CoA + CO2 + NADH + H+ (R08549, EC 1.2.1.105). Catalysed by 2-oxoglutarate dehydrogenase E1 component: KGD1; dihydrolipoyl dehydrogenase: LPD1; 2-oxoglutarate dehydrogenase E2 component (dihydrolipoamide succinyltransferase): KGD2.
alpha-D-Glucose 6-phosphate <=> beta-D-Fructose 6-phosphate (R02740, EC 5.3.1.9). Catalysed by glucose-6-phosphate isomerase: PGI1.
L-Serine => Ammonia + Pyruvate. L-Serine <=> Pyruvate + Ammonia (R00220, EC 4.3.1.19). Catalysed by threonine dehydratase: ILV1 (BRETT_001027).
Formate => CO2. Formate + NAD+ <=> H+ + CO2 + NADH (R00519, EC 1.17.1.9). Catalysed by formate dehydrogenase: BRETT_000208.
D-Gluconic acid => 6-Phospho-D-gluconate. ATP + D-Gluconic acid <=> ADP + 6-Phospho-D-gluconate (R01737, EC 2.7.1.12). Catalysed by gluconokinase: BRETT_000313.
Formaldehyde => Formate. S-Formylglutathione + H2O <=> Formate + Glutathione (R00527, EC 3.1.2.12). Catalysed by S-formylglutathione hydrolase: BRETT_000730, BRETT_001311, BRETT_001899, BRETT_001902, BRETT_003592.
Formaldehyde => Formate. S-(Hydroxymethyl)glutathione + NAD+ <=> S-Formylglutathione + NADH + H+ (R06983, EC 1.1.1.284). Catalysed by S-(hydroxymethyl)glutathione dehydrogenase / alcohol dehydrogenase: FLD1 (BRETT_002290).

Modules complete in this genome:
Serine biosynthesis, glycerate-3P => serine (M00020)
Citrate cycle, first carbon oxidation, oxaloacetate => 2-oxoglutarate (M00010)
Citrate cycle, second carbon oxidation, 2-oxoglutarate => oxaloacetate (M00011)
Glyoxylate cycle (M00012)
Glycolysis, core module involving three-carbon compounds (M00002)
Pentose phosphate pathway (Pentose phosphate cycle) (M00004)
PRPP biosynthesis, ribose-5P => PRPP (M00005)
Pentose phosphate pathway, oxidative phase, glucose-6P => ribulose-5P (M00006)
Glycolysis (Embden-Meyerhof pathway), glucose => pyruvate (M00001)
Pentose phosphate pathway, non-oxidative phase, fructose-6P => ribose-5P (M00007)
Citrate cycle (TCA cycle, Krebs cycle) (M00009)
Glycine cleavage system (M00621)
Pyruvate oxidation, pyruvate => acetyl-CoA (M00307)
